Valine, leucine, and isoleucine metabolism in an organism or community that the file does not name
Subsystem of Halomonas_M9 (EnuhBlaise/Halomonas-elongata-Genome-Scale-Model), a genome-scale metabolic model of an organism or community that the file does not name. It holds 21 reactions and 23 genes.
The model file names no subsystems; reactions are grouped by the subsystem or pathway that their identifiers have in BiGG, VMH, KEGG or MetaCyc, so a group may be only a fragment of its pathway.

reaction | equation | compartment | EC | gene rule | PMID
3HBCOAHL: 3-hydroxyisobutyryl-CoA hydrolase | H2O + (S)-3-Hydroxyisobutyryl-CoA -> CoA + H+ + 3-Hydroxy-2-methylpropanoate | cytosol | 3.1.2.4 | - | -
HIBDkt: 3-hydroxyisobutyrate dehydrogenase | NAD+ + 3-Hydroxy-2-methylpropanoate -> H+ + NADH + (S)-Methylmalonate semialdehyde | cytosol | 1.1.1.35 | fig_6666666_879901_peg_1640 or fig_6666666_879901_peg_401 | -
ACLS: Acetolactate synthase | H+ + 2 Pyruvate -> (S)-2-Acetolactate + CO2 | cytosol | 2.2.1.6 | fig_6666666_879901_peg_2225 or fig_6666666_879901_peg_3014 or (fig_6666666_879901_peg_2939 and fig_6666666_879901_peg_2940) | -
KARA1: Ketol-acid reductoisomerase (2,3-dihydroxy-3-methylbutanoate) | (R)-2,3-Dihydroxy-3-methylbutanoate + NADP+ <-> (S)-2-Acetolactate + H+ + NADPH | cytosol | 1.1.1.86 | fig_6666666_879901_peg_2943 | -
ACOADH2: Acyl CoA dehydrogenase  isobutyryl CoA | O2 + 2 Isobutyryl-CoA -> 2 H2O + 2 2-Methylprop-2-enoyl-CoA | cytosol | 1.3.99.2 | fig_6666666_879901_peg_403 | -
DHAD1: Dihydroxy-acid dehydratase (2,3-dihydroxy-3-methylbutanoate) | (R)-2,3-Dihydroxy-3-methylbutanoate -> 3-Methyl-2-oxobutanoate + H2O | cytosol | 4.2.1.9 | fig_6666666_879901_peg_1065 or fig_6666666_879901_peg_1066 or fig_6666666_879901_peg_1243 or fig_6666666_879901_peg_2961 or fig_6666666_879901_peg_68 | -
IPPS: 2-isopropylmalate synthase | 3-Methyl-2-oxobutanoate + Acetyl-CoA + H2O -> 3-Carboxy-3-hydroxy-4-methylpentanoate + CoA + H+ | cytosol | 2.3.3.13 | fig_6666666_879901_peg_1578 | -
IPPMIb: 2-isopropylmalate hydratase | 2-Isopropylmaleate + H2O <-> 3-Carboxy-3-hydroxy-4-methylpentanoate | cytosol | 4.2.1.33 | fig_6666666_879901_peg_90 and fig_6666666_879901_peg_91 | -
VALDHr: Valine dehydrogenase | H2O + NAD+ + L-Valine <-> 3-Methyl-2-oxobutanoate + H+ + NADH + Ammonium | cytosol | 1.4.1.23, 1.4.1.9 | fig_6666666_879901_peg_162 | -
VALTA: Valine transaminase | 2-Oxoglutarate + L-Valine <-> 3-Methyl-2-oxobutanoate + L-Glutamate | cytosol | 2.6.1.6 | fig_6666666_879901_peg_2829 or fig_6666666_879901_peg_935 | -
ILETA: Isoleucine transaminase | 2-Oxoglutarate + L-Isoleucine <-> (S)-3-Methyl-2-oxopentanoate + L-Glutamate | cytosol | 2.6.1.42 | fig_6666666_879901_peg_2829 or fig_6666666_879901_peg_935 | -
LEUTA: Leucine transaminase | 2-Oxoglutarate + L-Leucine <-> 4-Methyl-2-oxopentanoate + L-Glutamate | cytosol | 2.6.1.67 | fig_6666666_879901_peg_2829 | -
LEUTAi: Leucine transaminase (irreversible) | 4-Methyl-2-oxopentanoate + L-Glutamate -> 2-Oxoglutarate + L-Leucine | cytosol | 2.6.1.67 | fig_6666666_879901_peg_935 | -
LLEUDr: L leucine dehydrogenase | H2O + L-Leucine + NAD+ <-> 4-Methyl-2-oxopentanoate + H+ + NADH + Ammonium | cytosol | 1.4.1.9 | fig_6666666_879901_peg_162 | -
IPMD: 3-isopropylmalate dehydrogenase | 3-Carboxy-2-hydroxy-4-methylpentanoate + NAD+ -> 3-Carboxy-4-methyl-2-oxopentanoate + H+ + NADH | cytosol | 1.1.1.85 | fig_6666666_879901_peg_89 | -
OMCDC: 2-Oxo-4-methyl-3-carboxypentanoate decarboxylation | 3-Carboxy-4-methyl-2-oxopentanoate + H+ -> 4-Methyl-2-oxopentanoate + CO2 | cytosol | 1.1.1.85 | none (spontaneous) | -
IPPMIa: 3-isopropylmalate dehydratase | 3-Carboxy-2-hydroxy-4-methylpentanoate <-> 2-Isopropylmaleate + H2O | cytosol | 4.2.1.33 | fig_6666666_879901_peg_90 and fig_6666666_879901_peg_91 | -
THRD_L: L-threonine deaminase | L-Threonine -> 2-Oxobutanoate + Ammonium | cytosol | 4.3.1.19 | fig_6666666_879901_peg_2098 or fig_6666666_879901_peg_2667 or fig_6666666_879901_peg_732 | -
ACHBS: 2-aceto-2-hydroxybutanoate synthase | 2-Oxobutanoate + H+ + Pyruvate -> (S)-2-Aceto-2-hydroxybutanoate + CO2 | cytosol | 2.2.1.6 | fig_6666666_879901_peg_2225 or fig_6666666_879901_peg_3014 or (fig_6666666_879901_peg_2939 and fig_6666666_879901_peg_2940) | -
KARA2: Ketol-acid reductoisomerase (2-Acetolactate) | (S)-2-Aceto-2-hydroxybutanoate + H+ + NADPH <-> (R)-2,3-Dihydroxy-3-methylpentanoate + NADP+ | cytosol | 1.1.1.86 | fig_6666666_879901_peg_2943 | -
DHAD2: Dihydroxy-acid dehydratase (2,3-dihydroxy-3-methylpentanoate) | (R)-2,3-Dihydroxy-3-methylpentanoate -> (S)-3-Methyl-2-oxopentanoate + H2O | cytosol | 4.2.1.9 | fig_6666666_879901_peg_1065 or fig_6666666_879901_peg_1066 or fig_6666666_879901_peg_1243 or fig_6666666_879901_peg_2961 or fig_6666666_879901_peg_68 | -

Genes: fig_6666666_879901_peg_2225, fig_6666666_879901_peg_3014, fig_6666666_879901_peg_2939, fig_6666666_879901_peg_2940, fig_6666666_879901_peg_403, fig_6666666_879901_peg_1065, fig_6666666_879901_peg_1066, fig_6666666_879901_peg_1243, fig_6666666_879901_peg_2961, fig_6666666_879901_peg_68, fig_6666666_879901_peg_1640, fig_6666666_879901_peg_401, fig_6666666_879901_peg_2829, fig_6666666_879901_peg_935, fig_6666666_879901_peg_89, fig_6666666_879901_peg_90, fig_6666666_879901_peg_91, fig_6666666_879901_peg_1578, fig_6666666_879901_peg_2943, fig_6666666_879901_peg_162, fig_6666666_879901_peg_2098, fig_6666666_879901_peg_2667, fig_6666666_879901_peg_732